One subsystem of bin.2 (chinnyy/Gapseq_sponge_MAGs), a genome-scale metabolic model of an organism or community that the file does not name: 7 reactions.
The model file names no subsystems; reactions are grouped by the subsystem or pathway that their identifiers have in BiGG, VMH, KEGG or MetaCyc, so a group may be only a fragment of its pathway.

reaction | equation | compartment | EC | gene rule | PMID
D-ribose-5-phosphate aldose-ketose-isomerase | ribose-5-phosphate ⇌ D-Ribulose5-phosphate | cytosol | 5.3.1.6 | - | -
D-Ribulose-5-phosphate 3-epimerase | D-Ribulose5-phosphate ⇌ D-Xylulose5-phosphate | cytosol | 5.1.3.1 | - | -
Sedoheptulose-7-phosphate:D-glyceraldehyde-3-phosphate glycolaldehyde transferase | Glyceraldehyde3-phosphate + Sedoheptulose7-phosphate ⇌ alpha-D-Ribose 5-phosphate + D-Xylulose5-phosphate | cytosol | 2.2.1.1 | - | -
ATP:D-ribose-5-phosphate diphosphotransferase | ATP + alpha-D-Ribose 5-phosphate → H+ + AMP + PRPP | cytosol | 2.7.6.1 | - | -
2-Deoxy-D-ribose 1-phosphate 1,5-phosphomutase | deoxyribose-1-phosphate ⇌ deoxyribose-5-phosphate | cytosol | 5.4.2.7 | - | -
2-deoxy-D-ribose-5-phosphate acetaldehyde-lyase (D-glyceraldehyde-3-phosphate-forming) | deoxyribose-5-phosphate ⇌ Glyceraldehyde3-phosphate + Acetaldehyde | cytosol | 4.1.2.4 | - | -
sedoheptulose-7-phosphate:D-glyceraldehyde-3-phosphate glyceronetransferase | Glyceraldehyde3-phosphate + Sedoheptulose7-phosphate ⇌ D-Erythrose4-phosphate + D-fructose-6-phosphate | cytosol | 2.2.1.2 | - | -

Subsystem: Pentose phosphate pathway